Pyruvate metabolism in Mycoplasmoides pneumoniae
Subsystem of 2104.464 (emmamglass/PATHGENN), a genome-scale metabolic model of Mycoplasmoides pneumoniae. It holds 3 reactions and 3 genes.
The model file names no subsystems; reactions are grouped by the subsystem or pathway that their identifiers have in BiGG, VMH, KEGG or MetaCyc, so a group may be only a fragment of its pathway.
The model names genes by KEGG entries, such as mpn:MPN303. These are probably homologs, not this organism's own genes.

reaction | equation | compartment | EC | gene rule | PMID
rxn33079_c: Glyoxalase Ii | (R)-S-Lactoylglutathione + H2O ⇌ D-Lactate + GSH + H+ | cytosol | 3.1.2.6 | haxi:HAALTHF_35130n | -
rxn01667_c: NTP:pyruvate O2-phosphotransferase | NTP + Pyruvate ⇌ NDP + Phosphoenolpyruvate + H+ | cytosol | 2.7.1.40 | mpn:MPN303 | -
rxn08659_c: (R)-Lactate Hydro-Lyase | 2-Oxopropanal + H2O → H+ + D-Lactate | cytosol | 4.2.1.130 | cbra:A6J81_03355 | -

Genes: haxi:HAALTHF_35130n, mpn:MPN303, cbra:A6J81_03355